One subsystem of KBase model GCF_000279145.1, a genome-scale metabolic model of Melioribacter roseus P3M-2: 16 reactions and 19 genes.
The model file names no subsystems; reactions are grouped by the subsystem or pathway that their identifiers have in BiGG, VMH, KEGG or MetaCyc, so a group may be only a fragment of its pathway.

1. ATP:L-aspartate 4-phosphotransferase, EC 2.7.2.4
   ATP + L-Aspartate <-> ADP + 4-Phospho-L-aspartate  (cytosol)
   Genes: MROS_RS07855 and MROS_RS05825
   KEGG R00480

2. L-Aspartate-4-semialdehyde:NADP+ oxidoreductase (phosphorylating), EC 1.2.1.11
   NADPH + H+ + 4-Phospho-L-aspartate -> NADP + Phosphate + L-Aspartate4-semialdehyde  (cytosol)
   Genes: MROS_RS05830
   KEGG R02291

3. L-Homoserine:NAD+ oxidoreductase, EC 1.1.1.3
   NAD + L-Homoserine <-> NADH + H+ + L-Aspartate4-semialdehyde  (cytosol)
   Genes: MROS_RS07855 and MROS_RS05825 and MROS_RS01280
   KEGG R01773

4. L-Homoserine:NADP+ oxidoreductase, EC 1.1.1.3
   NADP + L-Homoserine <-> NADPH + H+ + L-Aspartate4-semialdehyde  (cytosol)
   Genes: MROS_RS07855 and MROS_RS05825 and MROS_RS01280
   KEGG R01775

5. ATP:(R)-glycerate 3-phosphotransferase, EC 2.7.1.31
   ATP + Glycerate <-> ADP + H+ + 3-Phosphoglycerate  (cytosol)
   Genes: MROS_RS14025
   KEGG R01514

6. 3-Phospho-D-glycerate:NAD+ 2-oxidoreductase, EC 1.1.1.95
   NAD + 3-Phosphoglycerate <-> NADH + H+ + 3-Phosphonooxypyruvate  (cytosol)
   Genes: MROS_RS01390 and MROS_RS12370 and MROS_RS07315
   KEGG R01513

7. 3-Phosphoserine:2-oxoglutarate aminotransferase, EC 2.6.1.52
   2-Oxoglutarate + phosphoserine <-> L-Glutamate + 3-Phosphonooxypyruvate  (cytosol)
   Genes: MROS_RS03740
   KEGG R04173

8. ATP:L-homoserine O-phosphotransferase, EC 2.7.1.39
   ATP + L-Homoserine <-> ADP + H+ + O-Phospho-L-homoserine  (cytosol)
   Genes: MROS_RS05835
   KEGG R01771

9. O-phospho-L-homoserine phosphate-lyase (adding water;L-threonine-forming), EC 4.2.3.1, 4.2.99.2
   H2O + O-Phospho-L-homoserine -> Phosphate + L-Threonine  (cytosol)
   Genes: MROS_RS05840
   KEGG R01466

10. L-threonine ammonia-lyase (2-oxobutanoate-forming), EC 4.3.1.19
   L-Threonine -> NH3 + 2-Oxobutyrate  (cytosol)
   Genes: MROS_RS05620
   KEGG R00996

11. L-threonine acetaldehyde-lyase (glycine-forming), EC 4.1.2.5
   L-Threonine <-> Glycine + Acetaldehyde  (cytosol)
   Genes: MROS_RS09095
   KEGG R00751

12. 5,10-Methylenetetrahydrofolate:glycine hydroxymethyltransferase, EC 2.1.2.1
   H2O + Glycine + 5-10-Methylenetetrahydrofolate <-> L-Serine + Tetrahydrofolate  (cytosol)
   Genes: MROS_RS00245
   KEGG R00945

13. L-serine hydro-lyase [adding 1-C-(indol-3-yl)glycerol 3-phosphate; L-tryptophan and glyceraldehyde-3-phosphate-forming], EC 4.2.1.20
   L-Serine + Indoleglycerol phosphate -> H2O + L-Tryptophan + Glyceraldehyde3-phosphate  (cytosol)
   Genes: MROS_RS14325 and MROS_RS14320
   KEGG R02722

14. S-aminomethyldihydrolipoylprotein:(6S)-tetrahydrofolate aminomethyltransferase (ammonia-forming), EC 2.1.2.10
   Tetrahydrofolate + S-Aminomethyldihydrolipoylprotein -> NH3 + 5-10-Methylenetetrahydrofolate + Dihydrolipolprotein  (cytosol)
   Genes: MROS_RS11810 and MROS_RS08890
   KEGG R04125

15. dihydrolipoylprotein:NAD+ oxidoreductase, EC 1.8.1.4
   NAD + Dihydrolipolprotein <-> NADH + H+ + Lipoylprotein  (cytosol)
   Genes: (MROS_RS12640 and MROS_RS11810) or MROS_RS11810
   KEGG R03815

16. glycine:lipoylprotein oxidoreductase (decarboxylating and acceptor-aminomethylating), EC 1.4.4.2
   Glycine + H+ + Lipoylprotein -> CO2 + S-Aminomethyldihydrolipoylprotein  (cytosol)
   Genes: MROS_RS12640
   KEGG R03425

Genes: MROS_RS12640, MROS_RS11810, MROS_RS07855, MROS_RS05825, MROS_RS14025, MROS_RS00245, MROS_RS01280, MROS_RS05830, MROS_RS05620, MROS_RS05835, MROS_RS05840, MROS_RS01390, MROS_RS12370, MROS_RS07315, MROS_RS08890, MROS_RS09095, MROS_RS14325, MROS_RS14320, MROS_RS03740

Subsystem: Glycine, serine and threonine metabolism